polyphosphate metabolism in an organism or community that the file does not name
Subsystem of C_beijerinckii_13821 (DriesClose/Validation-PaRMMoSaHN), a genome-scale metabolic model of an organism or community that the file does not name. It holds 3 reactions and 1 gene.

reaction | equation | compartment | EC | gene rule | PMID
rxn00104_c0: polyphosphate kinase | PPi + ATP <=> ADP + Triphosphate | cytosol | 2.7.4.1 | EGBHEG_03275 | -
rxn02449_c0: Guanosine 3'-diphosphate 5'-triphosphate 5'-phosphohydrolase | H2O + Guanosine 5'-triphosphate,3'-diphosphate => Phosphate + H+ + Guanosine 3',5'-bis(diphosphate) | cytosol | 3.6.1.40 | - | -
rxn09176_c0: polyphosphate kinase | Phosphate + ATP => PPi + ADP | cytosol | 2.7.4.1 | EGBHEG_03275 | -